AGORA2 Escherichia coli O103H2 str CVM9450: Fluorobenzoate degradation
Organism: Escherichia coli O103H2 str CVM9450
3 reactions and 1 gene.

- 3-Fluorocyclohexadiene-cis,cis-1,2-diol-1-carboxylate + NAD+ → 3-Fluorocatechol + CO2 + NADH in the cytosol. 3-fluorocyclohexadiene-cis,cis-1,2-diol-1-carboxylate:NAD+oxidoreductase (decarboxylating), encoded by WP_000347627.1.
- 4-Fluorocyclohexadiene-cis,cis-1,2-diol-1-carboxylate + NAD+ ⇌ 4-Fluorocatechol + CO2 + NADH in the cytosol. 4-fluorocyclohexadiene-cis,cis-1,2-diol-1-carboxylate:NAD+oxidoreductase (decarboxylating), encoded by WP_000347627.1.
- 5-Fluorocyclohexadiene-cis,cis-1,2-diol-1-carboxylate + NAD+ ⇌ 4-Fluorocatechol + CO2 + NADH in the cytosol. 5-Fluorocyclohexadiene-cis,cis-1,2-diol-1-carboxylate:NAD+oxidoreductase (decarboxylating), encoded by WP_000347627.1.